One subsystem of EMBL GEMs Megasphaera elsdenii 14 14, a genome-scale metabolic model of Megasphaera elsdenii 14 14: 3 reactions.
The model file names no subsystems; reactions are grouped by the subsystem or pathway that their identifiers have in BiGG, VMH, KEGG or MetaCyc, so a group may be only a fragment of its pathway.

reaction | equation | compartment | EC | gene rule | PMID
Benzoylsuccinyl-CoA thiolase | Coenzyme A + 4 H+ + O-Succinylbenzoyl-CoA <-> Succinyl-CoA + Benzoyl-CoA | cytosol | - | - | -
Succinyl:4-hydroxybenzoate CoA transferase | 4-Hydroxybenzoate + Succinyl-CoA <-> Succinate + 4 hydroxybenoyl CoA | cytosol | - | - | -
4-hydroxybenzoylCoA reducatse | 6 H+ + 4 hydroxybenoyl CoA + Ferredoxin (reduced form 4:2) -> H2O + Benzoyl-CoA + Ferredoxin (oxidized form 4:2) | cytosol | - | - | -

Subsystem: Aromatic Compound degradation